Threonine and Lysine Metabolism in Homo sapiens
Subsystem of Recon3D_copy (cdanielmachado/fluxbound), a genome-scale metabolic model of Homo sapiens. It holds 4 reactions and 5 genes.
The model file names no subsystems; reactions are grouped by the subsystem or pathway that their identifiers have in BiGG, VMH, KEGG or MetaCyc, so a group may be only a fragment of its pathway.

- ATP + L-Homoserine => ADP + H+ + O-Phospho-L-homoserine in the cytosol. Homoserine kinase (EC 2.7.1.39), no gene assigned. Rhea 13985, 13987; KEGG R01771; MetaNetX MNXR100737.
- H2O + O-Phospho-L-homoserine => Phosphate + L-Threonine in the cytosol. Threonine synthase (EC 4.2.3.1), encoded by THNSL1. Rhea 10842, 10841; KEGG R01466; MetaNetX MNXR104846.
- L-Threonine => Acetaldehyde + Glycine in the cytosol. Threonine aldolase (EC 4.1.2.5, 4.1.2.48), no gene assigned. Rhea 19625, 19626; KEGG R00751; MetaNetX MNXR104833.
- 2-Oxobutanoate + CoA + NAD+ <=> CO2 + NADH + Propanoyl-CoA in the mitochondria. 2 Oxobutanoate dehydrogenase, encoded by BCKDHA and BCKDHB and DLD and DBT. Rhea 33226, 33225; MetaNetX MNXR102133.